One subsystem of AGORA2 Bacillus cereus IS075, a genome-scale metabolic model of Bacillus cereus IS075, version 2.01: 4 reactions and 12 genes.

1. Retinol Dehydrogenase (All-Trans), EC 1.1.1.1, 1.1.1.105
   Nicotinamide adenine dinucleotide + All-trans-Retinol <-> proton + Nicotinamide adenine dinucleotide - reduced + All-trans-Retinal  (cytosol)
   Genes: WP_000437340.1 or IAU_RS01370 or WP_000546064.1 or WP_000645253.1 or WP_001158497.1 or IAU_RS14250 or IAU_RS05095 or IAU_RS03485 or WP_000644320.1

2. Retinol Isomerase (11-Cis), EC 5.2.1.7
   All-trans-Retinol <-> 11-cis-retinol  (cytosol)
   Genes: WP_001231037.1

3. Long-Chain-Alcohol O-Fatty-Acyltransferase, EC 2.3.1.75, 2.3.1.76, 2.3.1.135
   Palmitoyl-CoA (n-C16:0CoA) + 11-cis-retinol <-> 11-Cis-Retinyl-Palmitate + Coenzyme A  (cytosol)
   Genes: WP_000067214.1 or IAU_RS17440

4. Acyl-CoA:retinol O-acyltransferase
   Acyl coenzyme A + All-trans-Retinol <-> Retinyl Ester + Coenzyme A + proton  (cytosol)
   Genes: WP_000067214.1 or IAU_RS17440

Genes: WP_000067214.1, IAU_RS17440, WP_000437340.1, IAU_RS01370, WP_000546064.1, WP_000645253.1, WP_001158497.1, IAU_RS14250, IAU_RS05095, IAU_RS03485, WP_000644320.1, WP_001231037.1

Subsystem: Vitamin A metabolism